One subsystem of AGORA2 Escherichia coli 8 0569, a genome-scale metabolic model of Escherichia coli 8 0569, version 2.01: 39 reactions and 37 genes.

1. R07384
   CMP + 2 H+ + Plasmenylethanolamine ⇌ 1-Alkenyl-2-acylglycerol + CDP-ethanolamine(1-)  (cytosol)
   Genes: BC17_RS21120 or WP_000964131.1
   MetaNetX MNXR17268

2. Ethanolamine ammonia-lyase, EC 4.3.1.7
   Ethanolamine → Acetaldehyde + Ammonium  (cytosol)
   Genes: (WP_000769961.1 or BC17_RS09820) or (BC17_RS09825 or WP_000372316.1) or (WP_000423742.1 or BC17_RS16410)
   Rhea 15316; KEGG R00749; MetaNetX MNXR97968

3. Ethanolamine phosphorylase, EC 4.99.1.-
   Ethanolamine + phosphate → (2-Aminoethyl)phosphonate + Hydrogen peroxide  (cytosol)
   Genes: BC17_RS05210
   MetaNetX MNXR15609

4. glucosamine-1-phosphate N-acetyltransferase, EC 2.3.1.157
   Acetyl-CoA + D-Glucosamine 1-phosphate → N-Acetyl-D-glucosamine 1-phosphate + CoA + H+  (cytosol)
   Genes: 1005464.3.3918_5_4.peg
   MetaNetX MNXR2417

5. glutamine synthetase (uaaAgld), EC 6.3.1.2
   ATP + Ammonium + Undecaprenyl-diphospho-N-acetylmuramoyl-(N-acetylglucosamine)-L-alanyl-D-glutamyl-L-lysyl-D-alanyl-D-alanine → ADP + H+ + phosphate + Undecaprenyl-diphospho-N-acetylmuramoyl-(N-acetylglucosamine)-L-alanyl-D-glutaminyl-L-lysyl-D-alanyl-D-alanine  (cytosol)
   Genes: BC17_RS02815
   MetaNetX MNXR83019

6. 3-hydroxybutyryl-CoA dehydrogenase, EC 1.1.1.157
   3-hydroxyadipyl-CoA + NAD+ → 2 H+ + NADH + 3-Oxoadipyl-CoA  (cytosol)

7. Hexadecanoyl(palmitoyl)-glycerol-3-phosphate O-acyltransferase
   Glycerol 3-phosphate + fa6coa,Iso-C16:0 CoA Isohexadecanoyl-CoA ⇌ 1-hexadecanoyl-sn-glycerol 3-phosphate + CoA  (cytosol)
   Genes: (BC17_RS01995 or WP_001272796.1) or (BC17_RS16615 and BC17_RS06690)
   MetaNetX MNXR80496

8. phosphoglucosamine mutase, EC 5.4.2.10
   D-Glucosamine 1-phosphate ⇌ D-Glucosamine 6-phosphate  (cytosol)
   Genes: 1005464.3.3335_3.peg
   MetaNetX MNXR4183

9. Stearoyl-glycerol-3-phosphate O-acyltransferase
   Glycerol 3-phosphate + Stearoyl-CoA (n-C18:0CoA) → 1-octadecanoyl-sn-glycerol 3-phosphate + CoA  (cytosol)
   Genes: (BC17_RS01995 or WP_001272796.1) or (BC17_RS06690 and BC17_RS16615)
   MetaNetX MNXR92341

10. Tetradecanoyl-CoA(myristoyl)-glycerol-3-phosphate O-acyltransferase
   Glycerol 3-phosphate + Tetradecanoyl-CoA (n-C14:0CoA) ⇌ 1-tetradecanoyl-sn-glycerol 3-phosphate + CoA  (cytosol)
   Genes: (BC17_RS01995 or WP_001272796.1) or (BC17_RS06690 and BC17_RS16615)
   MetaNetX MNXR28660

11. dTDP-4-amino-4,6-dideoxy-D-glucose transaminase, EC 2.6.1.59
   dTDP-4-dehydro-6-deoxy-alpha-D-glucose(2-) + L-glutamate → 2-Oxoglutarate + dTDP-4-amino-4,6-dideoxy-D-galactose  (cytosol)
   Genes: BC17_RS03185
   MetaNetX MNXR76035

12. dTDP-4-amino-4,6-dideoxy-D-glucose acetyltransferase, EC 2.3.1.210
   Acetyl-CoA + dTDP-4-amino-4,6-dideoxy-D-galactose → CoA + dTDP-4-acetamido-4,6-dideoxy-D-galactose + H+  (cytosol)
   Genes: BC17_RS03190
   MetaNetX MNXR94268

13. DTDP-4-Dehydrorhamnose 3, 5-Epimerase, EC 5.1.3.13
   dTDP-4-dehydro-6-deoxy-alpha-D-glucose(2-) → dTDP-4-dehydro-6-deoxy-L-mannose(2-)  (cytosol)
   MetaNetX MNXR74752

14. myristoyl-lipoteichoic acid synthesis (n=24), linked, N-acetylglucosamine substituted, EC 2.7.8.-
   Myristoyllipoteichoic acid (n=24), linked, unsubstituted + 24 UDP-N-acetyl-alpha-D-glucosamine(2-) ⇌ 24 H+ + Myristoyllipoteichoic acid (n=24), linked, N-acetyl-D-glucosamine + 24 UDP  (cytosol)
   Genes: BC17_RS03220
   MetaNetX MNXR67455

15. palmitoyl-lipoteichoic acid synthesis (n=24), linked, N-acetylglucosamine substituted, EC 2.7.8.-
   Palmitoyllipoteichoic acid (n=24), linked, unsubstituted + 24 UDP-N-acetyl-alpha-D-glucosamine(2-) ⇌ 24 H+ + Palmitoyllipoteichoic acid (n=24), linked, N-acetyl-D-glucosamine + 24 UDP  (cytosol)
   Genes: BC17_RS03220
   MetaNetX MNXR67454

16. stearoyl-lipoteichoic acid synthesis (n=24), linked, N-acetylglucosamine substituted, EC 2.7.8.-
   Stearoyllipoteichoic acid (n=24), linked, unsubstituted + 24 UDP-N-acetyl-alpha-D-glucosamine(2-) ⇌ 24 H+ + Stearoyllipoteichoic acid (n=24), linked, N-acetyl-D-glucosamine + 24 UDP  (cytosol)
   Genes: BC17_RS03220
   MetaNetX MNXR67456

17. anteisopentadecanoyl-lipoteichoic acid synthesis (n=24), linked, N-acetylglucosamine substituted, EC 2.7.8.-
   Anteisopentadecanoyllipoteichoic acid (n=24), linked, unsubstituted + 24 UDP-N-acetyl-alpha-D-glucosamine(2-) ⇌ Anteisopentadecanoyllipoteichoic acid (n=24), linked, N-acetyl-D-glucosamine + 24 H+ + 24 UDP  (cytosol)
   Genes: BC17_RS03220
   MetaNetX MNXR67461

18. anteisoheptadecanoyl-lipoteichoic acid synthesis (n=24), linked, N-acetylglucosamine substituted, EC 2.7.8.-
   Anteisoheptadecanoyllipoteichoic acid (n=24), linked, unsubstituted + 24 UDP-N-acetyl-alpha-D-glucosamine(2-) ⇌ Anteisoheptadecanoyllipoteichoic acid (n=24), linked, N-acetyl-D-glucosamine + 24 H+ + 24 UDP  (cytosol)
   Genes: BC17_RS03220
   MetaNetX MNXR67458

19. isotetradecanoyl-lipoteichoic acid synthesis (n=24), linked, N-acetylglucosamine substituted, EC 2.7.8.-
   Isotetradecanoyllipoteichoic acid (n=24), linked, unsubstituted + 24 UDP-N-acetyl-alpha-D-glucosamine(2-) ⇌ 24 H+ + Isotetradecanoyllipoteichoic acid (n=24), linked, N-acetyl-D-glucosamine + 24 UDP  (cytosol)
   Genes: BC17_RS03220
   MetaNetX MNXR67459

20. isopentadecanoyl-lipoteichoic acid synthesis (n=24), linked, N-acetylglucosamine substituted, EC 2.7.8.-
   Isopentadecanoyllipoteichoic acid (n=24), linked, unsubstituted + 24 UDP-N-acetyl-alpha-D-glucosamine(2-) ⇌ 24 H+ + Isopentadecanoyllipoteichoic acid (n=24), linked, N-acetyl-D-glucosamine + 24 UDP  (cytosol)
   Genes: BC17_RS03220
   MetaNetX MNXR67460

21. isohexadecanoyl-lipoteichoic acid synthesis (n=24), linked, N-acetylglucosamine substituted, EC 2.7.8.-
   Isohexadecanoyllipoteichoic acid (n=24), linked, unsubstituted + 24 UDP-N-acetyl-alpha-D-glucosamine(2-) ⇌ 24 H+ + Isohexadecanoyllipoteichoic acid (n=24), linked, N-acetyl-D-glucosamine + 24 UDP  (cytosol)
   Genes: BC17_RS03220
   MetaNetX MNXR67462

22. isoheptadecanoyl-lipoteichoic acid synthesis (n=24), linked, N-acetylglucosamine substituted, EC 2.7.8.-
   Isoheptadecanoyllipoteichoic acid (n=24), linked, unsubstituted + 24 UDP-N-acetyl-alpha-D-glucosamine(2-) ⇌ 24 H+ + Isoheptadecanoyllipoteichoic acid (n=24), linked, N-acetyl-D-glucosamine + 24 UDP  (cytosol)
   Genes: BC17_RS03220
   MetaNetX MNXR67457

23. UDP-N-acetylenolpyruvoylglucosamine reductase, EC 1.1.1.158
   H+ + NADPH + UDP-N-acetyl-3-O-(1-carboxyvinyl)-D-glucosamine → NADP+ + UDP-N-acetylmuramate  (cytosol)
   Genes: WP_001016699.1 or BC17_RS02315
   MetaNetX MNXR55988

24. UDP-N-acetylmuramoyl-L-alanine synthetase, EC 6.3.2.8
   L-alanine + ATP + UDP-N-acetylmuramate → ADP + H+ + phosphate + UDP-N-acetylmuramoyl-L-alanine  (cytosol)
   Genes: BC17_RS21100 or (WP_000919231.1 or WP_000044843.1)
   MetaNetX MNXR55986

25. UDP-N-acetylmuramoyl-L-alanyl-D-glutamate synthetase, EC 6.3.2.9
   ATP + D-Glutamate + UDP-N-acetylmuramoyl-L-alanine → ADP + H+ + phosphate + UDP-N-acetylmuramoyl-L-alanyl-D-glutamate  (cytosol)
   Genes: BC17_RS21115
   MetaNetX MNXR5205

26. UDP-N-acetylmuramoyl-L-alanyl-D-glutamate:L-lysine ligase
   ATP + L-lysine + UDP-N-acetylmuramoyl-L-alanyl-D-glutamate ⇌ ADP + H+ + phosphate + UDP-N-acetylmuramoyl-L-alanyl-alpha-D-glutamyl-L-lysine  (cytosol)
   Genes: BC17_RS07430 or WP_000192748.1

27. UDP-N-acetylmuramoyl-L-alanyl-D-glutamyl-meso-2,6-diaminopimelate synthetase, EC 6.3.2.13
   meso-2,6-Diaminoheptanedioate + ATP + UDP-N-acetylmuramoyl-L-alanyl-D-glutamate → ADP + H+ + phosphate + UDP-N-acetylmuramoyl-L-alanyl-D-gamma-glutamyl-meso-2,6-diaminopimelate  (cytosol)
   Genes: BC17_RS21130
   MetaNetX MNXR5186

28. UDP-N-acetylmuramoyl-L-alanyl-D-glutamyl-meso-2,6-diaminopimeloyl-D-alanyl-D-alanine synthetase, EC 6.3.2.15
   D-Alanyl-D-alanine + ATP + UDP-N-acetylmuramoyl-L-alanyl-D-gamma-glutamyl-meso-2,6-diaminopimelate → ADP + H+ + phosphate + UDP-N-acetylmuramoyl-L-alanyl-D-glutamyl-meso-2,6-diaminopimeloyl-D-alanyl-D-alanine  (cytosol)
   MetaNetX MNXR5251

29. phospho-N-acetylmuramoyl-pentapeptide-transferase (meso-2,6-diaminopimelate), EC 2.7.8.13
   Undecaprenyl phosphate + UDP-N-acetylmuramoyl-L-alanyl-D-glutamyl-meso-2,6-diaminopimeloyl-D-alanyl-D-alanine → Undecaprenyl-diphospho-N-acetylmuramoyl-L-alanyl-D-glutamyl-meso-2,6-diaminopimeloyl-D-alanyl-D-alanine + UMP  (cytosol)
   Genes: BC17_RS21120 or WP_000964131.1
   MetaNetX MNXR4101

30. UDP-N-acetylglucosamine-N-acetylmuramyl-(pentapeptide)pyrophosphoryl-undecaprenol N-acetylglucosamine transferase, EC 2.4.1.227
   UDP-N-acetyl-alpha-D-glucosamine(2-) + Undecaprenyl-diphospho-N-acetylmuramoyl-L-alanyl-D-glutamyl-meso-2,6-diaminopimeloyl-D-alanyl-D-alanine → H+ + Undecaprenyl-diphospho-N-acetylmuramoyl-(N-acetylglucosamine)-L-ala-D-glu-meso-2,6-diaminopimeloyl-D-ala-D-ala + UDP  (cytosol)
   Genes: BC17_RS21105 or WP_000016560.1
   MetaNetX MNXR55985

31. glutamine synthetase (uaagmda), EC 6.3.1.2
   ATP + Ammonium + Undecaprenyl-diphospho-N-acetylmuramoyl-(N-acetylglucosamine)-L-ala-D-glu-meso-2,6-diaminopimeloyl-D-ala-D-ala → ADP + H+ + phosphate + Undecaprenyl-diphospho-N-acetylmuramoyl-(N-acetylglucosamine)-L-alanyl-D-glutaminyl-meso-2,6-diaminopimeloyl-D-alanyl-D-alanine  (cytosol)
   Genes: BC17_RS02815
   MetaNetX MNXR83021

32. Peptidoglycan subunit synthesis
   Peptidoglycan polymer (n-1 subunits) + H+ + Undecaprenyl-diphospho-N-acetylmuramoyl-(N-acetylglucosamine)-L-ala-D-glu-meso-2,6-diaminopimeloyl-D-ala-D-ala → Peptidoglycan polymer (n subunits) + CO2 + Undecaprenyl diphosphate  (cytosol)
   Genes: BC17_RS20825 or BC17_RS05080
   MetaNetX MNXR67415

33. undecaprenyl-diphosphatase, EC 3.6.1.27
   H2O + Undecaprenyl diphosphate → H+ + phosphate + Undecaprenyl phosphate  (cytosol)
   Genes: BC17_RS06700 or WP_001373784.1 or WP_001281927.1
   MetaNetX MNXR55989

34. UDP-N-acetylglucosamine:undecaprenylphosphate N-acetylglucosamine -1-phosphate transferase, EC 2.7.8.33
   UDP-N-acetyl-alpha-D-glucosamine(2-) + Undecaprenyl phosphate → UMP + Undecaprenyl diphospho N-acetyl-glucosamine  (cytosol)
   Genes: BC17_RS03220
   MetaNetX MNXR81467

35. phospho-N-acetylmuramoyl-pentapeptide-transferase (gamma-glutamate), EC 2.7.8.13
   UDP-N-acetylmuramoyl-L-alanyl-gamma-D-glutamyl-L-lysyl-D-alanyl-D-alanine + Undecaprenyl phosphate → Undecaprenyl-diphospho-N-acetylmuramoyl-L-alanyl-gamma-D-glutamyl-L-lysyl-D-alanyl-D-alanine + UMP  (cytosol)
   Genes: WP_000964131.1 or BC17_RS21120
   MetaNetX MNXR55822

36. UDP-N-acetylglucosamine-N-acetylmuramyl-(pentapeptide)pyrophosphoryl-undecaprenol N-acetylglucosamine transferase, EC 2.4.1.227
   Undecaprenyl-diphospho-N-acetylmuramoyl-L-alanyl-gamma-D-glutamyl-L-lysyl-D-alanyl-D-alanine + UDP-N-acetyl-alpha-D-glucosamine(2-) → H+ + Undecaprenyl-diphospho-N-acetylmuramoyl-(N-acetylglucosamine)-L-alanyl-gamma-D-glutamyl-L-lysyl-D-alanyl-D-alanine + UDP  (cytosol)
   Genes: WP_000016560.1 or BC17_RS21105
   MetaNetX MNXR55984

37. glutamine synthetase (uaaGgla), EC 6.3.1.2
   ATP + Ammonium + Undecaprenyl-diphospho-N-acetylmuramoyl-(N-acetylglucosamine)-L-alanyl-gamma-D-glutamyl-L-lysyl-D-alanyl-D-alanine → ADP + H+ + phosphate + Undecaprenyl-diphospho-N-acetylmuramoyl-(N-acetylglucosamine)-L-alanyl-D-isoglutaminyl-L-lysyl-D-alanyl-D-alanine  (cytosol)
   Genes: BC17_RS02815
   MetaNetX MNXR83020

38. Undecaprenyl diphosphate synthase, EC 2.5.1.31
   Farnesyl diphosphate + 8 Isopentenyl diphosphate → 8 Diphosphate + Undecaprenyl diphosphate  (cytosol)
   Genes: BC17_RS20710
   MetaNetX MNXR55990

39. URFGTT, EC 2.1.1.-
   2-Octaprenyl-6-methoxy-1,4-benzoquinone + S-Adenosyl-L-methionine → 2-Octaprenyl-3-methyl-6-methoxy-1,4-benzoquinone + S-Adenosyl-L-homocysteine + H+  (cytosol)
   Genes: 1005464.3.4010_13.peg
   MetaNetX MNXR56039

Genes: BC17_RS03220, BC17_RS07430, WP_000192748.1, BC17_RS21120, WP_000964131.1, WP_000769961.1, BC17_RS09820, BC17_RS09825, WP_000372316.1, WP_000423742.1, BC17_RS16410, BC17_RS05210, 1005464.3.3918_5_4.peg, BC17_RS02815, BC17_RS01995, WP_001272796.1, BC17_RS16615, BC17_RS06690, BC17_RS20825, BC17_RS05080, 1005464.3.3335_3.peg, BC17_RS03190, BC17_RS03185, BC17_RS21130, WP_000016560.1, BC17_RS21105, BC17_RS21115, BC17_RS21100, WP_000919231.1, WP_000044843.1, WP_001016699.1, BC17_RS02315, BC17_RS06700, WP_001373784.1, WP_001281927.1, BC17_RS20710, 1005464.3.4010_13.peg

Subsystem: Cell wall biosynthesis